KBase model GCF_000183345.1: Fatty acid elongation
Organism: Escherichia coli O83:H1 str. NRG 857C
17 reactions and 6 genes.
The model file names no subsystems; reactions are grouped by the subsystem or pathway that their identifiers have in BiGG, VMH, KEGG or MetaCyc, so a group may be only a fragment of its pathway.

reaction | equation | compartment | EC | gene rule | PMID
rxn03239_c0: (S)-3-Hydroxyhexadecanoyl-CoA:NAD+ oxidoreductase | NAD + (S)-3-Hydroxyhexadecanoyl-CoA ⇌ NADH + H+ + 3-Oxopalmitoyl-CoA | cytosol | 1.1.1.211, 1.1.1.35 | NRG857_11850 and NRG857_19200 | -
rxn02804_c0: myristoyl-CoA:acetylCoA C-myristoyltransferase | Acetyl-CoA + Myristoyl-CoA ⇌ CoA + 3-Oxopalmitoyl-CoA | cytosol | 2.3.1.155, 2.3.1.16 | NRG857_11285 and NRG857_11855 and NRG857_19195 | -
rxn03248_c0: Hexanoyl-CoA:acetyl-CoA C-acyltransferase | Acetyl-CoA + Hexanoyl-CoA ⇌ CoA + 3-Oxooctanoyl-CoA | cytosol | 2.3.1.16 | NRG857_11285 and NRG857_11855 and NRG857_19195 | -
rxn03246_c0: (S)-Hydroxyoctanoyl-CoA:NAD+ oxidoreductase | NAD + (S)-Hydroxyoctanoyl-CoA ⇌ NADH + H+ + 3-Oxooctanoyl-CoA | cytosol | 1.1.1.211, 1.1.1.35 | NRG857_11850 and NRG857_19200 | -
rxn03245_c0: (S)-Hydroxydecanoyl-CoA hydro-lyase | (S)-Hydroxydecanoyl-CoA ⇌ H2O + (2E)-Decenoyl-CoA | cytosol | 4.2.1.17, 4.2.1.74 | NRG857_11850 and NRG857_19200 | -
rxn02911_c0: (S)-3-Hydroxydodecanoyl-CoA hydro-lyase | (S)-3-Hydroxydodecanoyl-CoA ⇌ H2O + (2E)-Dodecenoyl-CoA | cytosol | 4.2.1.17, 4.2.1.74 | NRG857_11850 and NRG857_19200 | -
rxn06777_c0: (S)-3-Hydroxytetradecanoyl-CoA:NAD+ oxidoreductase | NAD + (S)-3-Hydroxytetradecanoyl-CoA ⇌ NADH + H+ + 3-Oxotetradecanoyl-CoA | cytosol | 1.1.1.211, 1.1.1.35 | NRG857_11850 and NRG857_19200 | -
rxn06510_c0: Lauroyl-CoA:acetyl-CoA C-acyltransferase | Acetyl-CoA + Lauroyl-CoA ⇌ CoA + 3-Oxotetradecanoyl-CoA | cytosol | 2.3.1.16 | NRG857_11285 and NRG857_19195 and NRG857_11855 | -
rxn03240_c0: (S)-3-Hydroxyhexadecanoyl-CoA hydro-lyase | (S)-3-Hydroxyhexadecanoyl-CoA ⇌ H2O + (2E)-Hexadecenoyl-CoA | cytosol | 4.2.1.17, 4.2.1.74 | NRG857_11850 and NRG857_19200 | -
rxn03244_c0: (S)-Hydroxydecanoyl-CoA:NAD+ oxidoreductase | NAD + (S)-Hydroxydecanoyl-CoA ⇌ NADH + H+ + 3-Oxodecanoyl-CoA | cytosol | 1.1.1.211, 1.1.1.35 | NRG857_11850 and NRG857_19200 | -
rxn02680_c0: Octanoyl-CoA:acetyl-CoA C-acyltransferase | Acetyl-CoA + Octanoyl-CoA ⇌ CoA + 3-Oxodecanoyl-CoA | cytosol | 2.3.1.16 | NRG857_11285 and NRG857_11855 and NRG857_19195 | -
rxn03247_c0: (S)-Hydroxyoctanoyl-CoA hydro-lyase | (S)-Hydroxyoctanoyl-CoA ⇌ H2O + (2E)-Octenoyl-CoA | cytosol | 4.2.1.17, 4.2.1.74 | NRG857_11850 and NRG857_19200 | -
rxn03243_c0: Decanoyl-CoA:acetyl-CoA C-acyltransferase | Acetyl-CoA + Decanoyl-CoA ⇌ CoA + 3-Oxododecanoyl-CoA | cytosol | 2.3.1.16 | NRG857_11285 and NRG857_19195 and NRG857_11855 | -
rxn03242_c0: (S)-3-Hydroxydodecanoyl-CoA:NAD+ oxidoreductase | NAD + (S)-3-Hydroxydodecanoyl-CoA ⇌ NADH + H+ + 3-Oxododecanoyl-CoA | cytosol | 1.1.1.211, 1.1.1.35 | NRG857_11850 and NRG857_19200 | -
rxn03249_c0: (S)-Hydroxyhexanoyl-CoA:NAD+ oxidoreductase | NAD + (S)-Hydroxyhexanoyl-CoA ⇌ NADH + H+ + 3-Oxohexanoyl-CoA | cytosol | 1.1.1.211, 1.1.1.35 | NRG857_11850 and NRG857_19200 | -
rxn00874_c0: butanoyl-CoA:acetyl-CoA C-butanoyltransferase | Acetyl-CoA + Butyryl-CoA ⇌ CoA + 3-Oxohexanoyl-CoA | cytosol | 2.3.1.16, 2.3.1.9 | (NRG857_11285 and NRG857_11855 and NRG857_19195) or (NRG857_11285 and NRG857_14050 and NRG857_19195 and NRG857_11855) | -
rxn03241_c0: (S)-3-Hydroxytetradecanoyl-CoA hydro-lyase | (S)-3-Hydroxytetradecanoyl-CoA ⇌ H2O + (2E)-Tetradecenoyl-CoA | cytosol | 4.2.1.17, 4.2.1.74 | NRG857_11850 and NRG857_19200 | -

Genes: NRG857_11850, NRG857_19200, NRG857_11285, NRG857_11855, NRG857_19195, NRG857_14050